A KEGG organism pathway
Organism: Sporosarcina sp. P37 (Prokaryotes > Bacteria > Bacilli > Sporosarcina)
Projected from a reference pathway through KEGG orthologs, so not all of it need apply to this organism.

[Reaction sequence 1]
(1) D-Fructose 6-phosphate + D-Glyceraldehyde 3-phosphate <=> D-Erythrose 4-phosphate + D-Xylulose 5-phosphate (R01067, EC 2.2.1.1). Catalysed by transketolase: SporoP37_15035.
(2) D-Erythrose 4-phosphate + D-Fructose 6-phosphate <=> Sedoheptulose 7-phosphate + D-Glyceraldehyde 3-phosphate. Sedoheptulose 7-phosphate + D-Glyceraldehyde 3-phosphate <=> D-Erythrose 4-phosphate + D-Fructose 6-phosphate (R08575, EC 2.2.1.2). Catalysed by transaldolase: SporoP37_11810.
(3) Sedoheptulose 7-phosphate + D-Glyceraldehyde 3-phosphate <=> D-Ribose 5-phosphate + D-Xylulose 5-phosphate (R01641, EC 2.2.1.1). Catalysed by transketolase: SporoP37_15035.
(4) D-Xylulose 5-phosphate <=> D-Ribulose 5-phosphate. D-Ribulose 5-phosphate <=> D-Xylulose 5-phosphate (R01529, EC 5.1.3.1). Catalysed by ribulose-phosphate 3-epimerase: SporoP37_14395.
(5) D-Ribulose 5-phosphate <=> D-Ribose 5-phosphate. D-Ribose 5-phosphate <=> D-Ribulose 5-phosphate (R01056, EC 5.3.1.6). Catalysed by ribose 5-phosphate isomerase B: SporoP37_11885.

[Reaction sequence 2 (genes listed for only part of it)]
(1) D-Ribulose 5-phosphate + Formaldehyde <=> D-arabino-Hex-3-ulose 6-phosphate. Reaction R05338. No gene is listed for this step.
(2) D-arabino-Hex-3-ulose 6-phosphate <=> D-Fructose 6-phosphate. Reaction R05339. No gene is listed for this step.
(3) D-Fructose 6-phosphate => D-Fructose 1,6-bisphosphate. ATP + D-Fructose 6-phosphate <=> ADP + D-Fructose 1,6-bisphosphate (R00756, EC 2.7.1.11). Catalysed by 6-phosphofructokinase 1: SporoP37_02945.
(4) D-Fructose 1,6-bisphosphate <=> D-Glyceraldehyde 3-phosphate. D-Fructose 1,6-bisphosphate <=> Glycerone phosphate + D-Glyceraldehyde 3-phosphate (R01068, EC 4.1.2.13). Catalysed by fructose-bisphosphate aldolase, class II: SporoP37_11805.

[Further reactions]
- D-Ribose 5-phosphate <=> 5-Phospho-alpha-D-ribose 1-diphosphate. ATP + D-Ribose 5-phosphate <=> AMP + 5-Phospho-alpha-D-ribose 1-diphosphate (R01049, EC 2.7.6.1). Catalysed by ribose-phosphate pyrophosphokinase: SporoP37_09985.
- D-Fructose 1,6-bisphosphate => D-Fructose 6-phosphate. D-Fructose 1,6-bisphosphate + H2O <=> D-Fructose 6-phosphate + Orthophosphate (R00762, EC 3.1.3.11). Catalysed by fructose-1,6-bisphosphatase II: SporoP37_11820.
- D-Gluconic acid => 2-Keto-D-gluconic acid. D-Gluconic acid + FAD <=> 2-Keto-D-gluconic acid + FADH2 (R01741, EC 1.1.99.3). Catalysed by gluconate 2-dehydrogenase alpha chain: SporoP37_00960, SporoP37_04735, SporoP37_04775; gluconate 2-dehydrogenase gamma chain: SporoP37_00955, SporoP37_04730, SporoP37_04780.
- D-Ribose <=> D-Ribose 5-phosphate. ATP + D-Ribose <=> ADP + D-Ribose 5-phosphate (R01051, EC 2.7.1.15). Catalysed by ribokinase: SporoP37_12610, SporoP37_12495.
- alpha-D-Ribose 1-phosphate <=> D-Ribose 5-phosphate (R01057, EC 5.4.2.7). Catalysed by phosphopentomutase: SporoP37_15230.
- 2-Deoxy-D-ribose 1-phosphate <=> 2-Deoxy-D-ribose 5-phosphate (R02749, EC 5.4.2.7). Catalysed by phosphopentomutase: SporoP37_15230.
- 2-Deoxy-D-ribose 5-phosphate <=> D-Glyceraldehyde 3-phosphate. 2-Deoxy-D-ribose 5-phosphate <=> D-Glyceraldehyde 3-phosphate + Acetaldehyde (R01066, EC 4.1.2.4). Catalysed by deoxyribose-phosphate aldolase: SporoP37_16345.
- Deoxyribose <=> 2-Deoxy-D-ribose 5-phosphate. 2-Deoxy-D-ribose 5-phosphate + ADP <=> Deoxyribose + ATP (R02750, EC 2.7.1.15). Catalysed by ribokinase: SporoP37_12610, SporoP37_12495.

The pathway described above: Pentose phosphate pathway - Sporosarcina sp. P37
KEGG pathway spop00030
Class: Metabolism > Carbohydrate metabolism

[Modules complete in this genome]
- PRPP biosynthesis, ribose-5P => PRPP (M00005)
- Pentose phosphate pathway, non-oxidative phase, fructose-6P => ribose-5P (M00007)
